BiGGr 562_58214: Glutamate metabolism
Organism: Escherichia coli (genome 562.58214)
4 reactions and 6 genes.
The model file names no subsystems; reactions are grouped by the subsystem or pathway that their identifiers have in BiGG, VMH, KEGG or MetaCyc, so a group may be only a fragment of its pathway.

reaction | equation | compartment | EC | gene rule | PMID
GLUNpp: glutaminase | L-glutamine + water → L-glutamate(1-) + ammonium | periplasm | 1.4.1.13, 1.4.7.1, 3.5.1.2 | FOMECMBE_03692 | -
GLUDC: Glutamate Decarboxylase | L-glutamate(1-) + hydron → gamma-aminobutyric acid + carbon dioxide | cytosol | 4.1.1.15 | FOMECMBE_03085 or FOMECMBE_00597 | -
GLUSy: glutamate synthase (NADPH) | 2-oxoglutarate(2-) + L-glutamine + hydron + NADPH(4-) → 2 L-glutamate(1-) + NADP(3-) | cytosol | 1.4.1.13 | FOMECMBE_03395 and FOMECMBE_03396 | -
GLNS: glutamine synthetase | ATP(4-) + L-glutamate(1-) + ammonium → ADP(3-) + L-glutamine + hydron + hydrogenphosphate | cytosol | 6.3.1.2 | FOMECMBE_02717 | -

Genes: FOMECMBE_03085, FOMECMBE_00597, FOMECMBE_03692, FOMECMBE_03395, FOMECMBE_03396, FOMECMBE_02717